# Glycolysis / Gluconeogenesis - Corynebacterium diphtheriae CDCE 8392
KEGG pathway cdd00010
Organism: Corynebacterium diphtheriae CDCE 8392 (Prokaryotes > Bacteria > Actinomycetota > Corynebacterium)
Genes are placed on KEGG's reference pathway by orthology. The organism may not use every step.
Class: Metabolism > Carbohydrate metabolism

Glycolysis is the process of converting glucose into pyruvate and generating small amounts of ATP (energy) and NADH (reducing power). It is a central pathway that produces important precursor metabolites: six-carbon compounds of glucose-6P and fructose-6P and three-carbon compounds of glycerone-P, glyceraldehyde-3P, glycerate-3P, phosphoenolpyruvate, and pyruvate. Acetyl-CoA, another important precursor metabolite, is produced by oxidative decarboxylation of pyruvate. When the enzyme genes of this pathway are examined in completely sequenced genomes, the reaction steps of three-carbon compounds from glycerone-P to pyruvate form a conserved core module, which is found in almost all organisms and which sometimes contains operon structures in bacterial genomes. Gluconeogenesis is a synthesis pathway of glucose from noncarbohydrate precursors. It is essentially a reversal of glycolysis with minor variations of alternative paths.

## Glycolysis (Embden-Meyerhof pathway), glucose => pyruvate (module M00001, complete in this genome)
(1) alpha-D-Glucose => alpha-D-Glucose 6-phosphate. ATP + alpha-D-Glucose <=> ADP + alpha-D-Glucose 6-phosphate (R01786, EC 2.7.1.2). Catalysed by glucokinase: CDCE8392_0465, glk (CDCE8392_1526). Alternatively: Polyphosphate + alpha-D-Glucose <=> Polyphosphate + alpha-D-Glucose 6-phosphate (R02189, EC 2.7.1.63). Catalysed by polyphosphate glucokinase: ppgK (CDCE8392_1322).
(2) alpha-D-Glucose 6-phosphate <=> D-Fructose 6-phosphate (R13199, EC 5.3.1.9). Catalysed by glucose-6-phosphate isomerase: pgi (CDCE8392_0744).
(3) D-Fructose 6-phosphate => D-Fructose 1,6-bisphosphate. ATP + D-Fructose 6-phosphate <=> ADP + D-Fructose 1,6-bisphosphate (R00756, EC 2.7.1.11). Catalysed by ATP-dependent phosphofructokinase / diphosphate-dependent phosphofructokinase: pfkA (CDCE8392_0994).
(4) D-Fructose 1,6-bisphosphate <=> Glycerone phosphate + D-Glyceraldehyde 3-phosphate (R01068, EC 4.1.2.13). Catalysed by fructose-bisphosphate aldolase, class II: fda (CDCE8392_1988).
(5) Glycerone phosphate <=> D-Glyceraldehyde 3-phosphate. D-Glyceraldehyde 3-phosphate <=> Glycerone phosphate (R01015, EC 5.3.1.1). Catalysed by triosephosphate isomerase (TIM): tpi (CDCE8392_1211).
(6) D-Glyceraldehyde 3-phosphate <=> 3-Phospho-D-glyceroyl phosphate. D-Glyceraldehyde 3-phosphate + Orthophosphate + NAD+ <=> 3-Phospho-D-glyceroyl phosphate + NADH + H+ (R01061, EC 1.2.1.12). Catalysed by glyceraldehyde 3-phosphate dehydrogenase (phosphorylating): gapB (CDCE8392_0800), gapA (CDCE8392_1213).
(7) 3-Phospho-D-glyceroyl phosphate <=> 3-Phospho-D-glycerate. ATP + 3-Phospho-D-glycerate <=> ADP + 3-Phospho-D-glyceroyl phosphate (R01512, EC 2.7.2.3). Catalysed by phosphoglycerate kinase: pgk (CDCE8392_1212).
(8) 3-Phospho-D-glycerate <=> 2-Phospho-D-glycerate. 2-Phospho-D-glycerate <=> 3-Phospho-D-glycerate (R01518, EC 5.4.2.11). Catalysed by 2,3-bisphosphoglycerate-dependent phosphoglycerate mutase: gpmA (CDCE8392_0339).
(9) 2-Phospho-D-glycerate <=> Phosphoenolpyruvate. 2-Phospho-D-glycerate <=> Phosphoenolpyruvate + H2O (R00658, EC 4.2.1.11). Catalysed by enolase 1/2/3: eno (CDCE8392_0824).
(10) Phosphoenolpyruvate => Pyruvate. ATP + Pyruvate <=> ADP + Phosphoenolpyruvate (R00200, EC 2.7.1.40). Catalysed by pyruvate kinase: pyk (CDCE8392_1461).

## Gluconeogenesis, oxaloacetate => fructose-6P (module M00003, complete in this genome)
(1) Oxaloacetate => Phosphoenolpyruvate. GTP + Oxaloacetate <=> GDP + Phosphoenolpyruvate + CO2 (R00431, EC 4.1.1.32). Catalysed by phosphoenolpyruvate carboxykinase (GTP): pck (CDCE8392_2079). Alternatively: ITP + Oxaloacetate <=> IDP + Phosphoenolpyruvate + CO2 (R00726, EC 4.1.1.32). Catalysed by phosphoenolpyruvate carboxykinase (GTP): pck.
(2) Phosphoenolpyruvate <=> 2-Phospho-D-glycerate. Reaction R00658 (eno), as in step 9 of module M00001.
(3) 2-Phospho-D-glycerate <=> 3-Phospho-D-glycerate. Reaction R01518 (gpmA), as in step 8 of module M00001.
(4) 3-Phospho-D-glycerate <=> 3-Phospho-D-glyceroyl phosphate. Reaction R01512 (pgk), as in step 7 of module M00001.
(5) 3-Phospho-D-glyceroyl phosphate <=> D-Glyceraldehyde 3-phosphate. Reaction R01061 (gapB, gapA), as in step 6 of module M00001.
(6) D-Glyceraldehyde 3-phosphate <=> Glycerone phosphate. Reaction R01015 (tpi), as in step 5 of module M00001.
(7) Glycerone phosphate + D-Glyceraldehyde 3-phosphate <=> D-Fructose 1,6-bisphosphate. Reaction R01068 (fda), as in step 4 of module M00001.
(8) D-Fructose 1,6-bisphosphate => D-Fructose 6-phosphate. D-Fructose 1,6-bisphosphate + H2O <=> D-Fructose 6-phosphate + Orthophosphate (R00762, EC 3.1.3.11). Catalysed by fructose-1,6-bisphosphatase II: fbp (CDCE8392_0845).

## Pyruvate oxidation, pyruvate => acetyl-CoA (module M00307, complete in this genome)
(1) Pyruvate + Thiamin diphosphate => 2-(alpha-Hydroxyethyl)thiamine diphosphate. Pyruvate + Thiamin diphosphate <=> 2-(alpha-Hydroxyethyl)thiamine diphosphate + CO2 (R00014, EC 1.2.4.1). Catalysed by pyruvate dehydrogenase E1 component: aceE (CDCE8392_1583).
(2) 2-(alpha-Hydroxyethyl)thiamine diphosphate + Enzyme N6-(lipoyl)lysine <=> [Dihydrolipoyllysine-residue acetyltransferase] S-acetyldihydrolipoyllysine + Thiamin diphosphate (R03270, EC 1.2.4.1). Catalysed by pyruvate dehydrogenase E1 component: aceE.
(3) [Dihydrolipoyllysine-residue acetyltransferase] S-acetyldihydrolipoyllysine <=> Acetyl-CoA + Enzyme N6-(dihydrolipoyl)lysine. Acetyl-CoA + Enzyme N6-(dihydrolipoyl)lysine <=> CoA + [Dihydrolipoyllysine-residue acetyltransferase] S-acetyldihydrolipoyllysine (R02569, EC 2.3.1.12). Catalysed by pyruvate dehydrogenase E2 component (dihydrolipoyllysine-residue acetyltransferase): sucB (CDCE8392_1545).
Alternative to steps 1-3: Pyruvate => Acetyl-CoA. Pyruvate + CoA + NAD+ <=> Acetyl-CoA + CO2 + NADH + H+ (R00209, EC 1.2.1.104). Catalysed by pyruvate dehydrogenase E1 component: aceE; dihydrolipoyl dehydrogenase: lpd (CDCE8392_0318); pyruvate dehydrogenase E2 component (dihydrolipoyllysine-residue acetyltransferase): sucB.
(4) Enzyme N6-(dihydrolipoyl)lysine <=> Enzyme N6-(lipoyl)lysine. Enzyme N6-(dihydrolipoyl)lysine + NAD+ <=> Enzyme N6-(lipoyl)lysine + NADH + H+ (R07618, EC 1.8.1.4). Catalysed by dihydrolipoyl dehydrogenase: lpd.

## Further reactions
alpha-D-Glucose <=> beta-D-Glucose (R01602, EC 5.1.3.3). Catalysed by aldose 1-epimerase: CDCE8392_0917.
beta-D-Glucose => beta-D-Glucose 6-phosphate. ATP + beta-D-Glucose <=> ADP + beta-D-Glucose 6-phosphate (R01600, EC 2.7.1.2). Catalysed by glucokinase: CDCE8392_0465, glk.
beta-D-Glucose => beta-D-Glucose 6-phosphate. Polyphosphate + beta-D-Glucose <=> Polyphosphate + beta-D-Glucose 6-phosphate (R02187, EC 2.7.1.63). Catalysed by polyphosphate glucokinase: ppgK.
alpha-D-Glucose 6-phosphate <=> beta-D-Glucose 6-phosphate (R02739, EC 5.1.3.15, 5.3.1.9). Catalysed by glucose-6-phosphate 1-epimerase: CDCE8392_2232; glucose-6-phosphate isomerase: pgi.
alpha-D-Glucose 6-phosphate <=> beta-D-Fructose 6-phosphate (R02740, EC 5.3.1.9). Catalysed by glucose-6-phosphate isomerase: pgi.
D-Fructose 6-phosphate <=> D-Fructose 1,6-bisphosphate. Diphosphate + D-Fructose 6-phosphate <=> Orthophosphate + D-Fructose 1,6-bisphosphate (R00764, EC 2.7.1.90). Catalysed by ATP-dependent phosphofructokinase / diphosphate-dependent phosphofructokinase: pfkA.
Acetaldehyde <=> Acetate. Acetaldehyde + NADP+ + H2O <=> Acetate + NADPH + H+ (R00711, EC 1.2.1.-). Catalysed by aldehyde dehydrogenase: aldA (CDCE8392_2009).
(S)-Lactate <=> Pyruvate. (S)-Lactate + NAD+ <=> Pyruvate + NADH + H+ (R00703, EC 1.1.1.27). Catalysed by L-lactate dehydrogenase: ldh1 (CDCE8392_0378), CDCE8392_2146.
Ethanol <=> Acetaldehyde. Ethanol + NAD+ <=> Acetaldehyde + NADH + H+ (R00754, EC 1.1.1.1). Catalysed by alcohol dehydrogenase, propanol-preferring: adhA (CDCE8392_2008).
D-Glucose 1-phosphate <=> alpha-D-Glucose 6-phosphate (R00959, EC 5.4.2.2). Catalysed by phosphoglucomutase: pgm (CDCE8392_1755).

## Modules complete in this genome
Glycolysis, core module involving three-carbon compounds (M00002)
Gluconeogenesis, oxaloacetate => fructose-6P (M00003)
Glycolysis (Embden-Meyerhof pathway), glucose => pyruvate (M00001)
Pyruvate oxidation, pyruvate => acetyl-CoA (M00307)
